Biosynthesis of secondary metabolites - Prauserella marina (part 2 of 3)
KEGG pathway pmad01110
Organism: Prauserella marina (Prokaryotes > Bacteria > Actinomycetota > Prauserella)
Genes are placed on KEGG's reference pathway by orthology. The organism may not use every step.

Shikimate pathway, phosphoenolpyruvate + erythrose-4P => chorismate (module M00022, partly present):
Step 7: 5-O-(1-Carboxyvinyl)-3-phosphoshikimate <=> Chorismate. 5-O-(1-Carboxyvinyl)-3-phosphoshikimate <=> Chorismate + Orthophosphate (R01714, EC 4.2.3.5). Catalysed by chorismate synthase: BAY61_20050.

Tryptophan biosynthesis, chorismate => tryptophan (module M00023, partly present):
Step 1: Chorismate <=> Anthranilate. Chorismate + Ammonia <=> Anthranilate + Pyruvate + H2O (R00985, EC 4.1.3.27). Catalysed by anthranilate synthase component I: BAY61_23955. Alternatively: Chorismate + L-Glutamine <=> Anthranilate + Pyruvate + L-Glutamate (R00986, EC 4.1.3.27). Catalysed by anthranilate synthase component I: BAY61_23955.
Step 2: Anthranilate <=> N-(5-Phospho-D-ribosyl)anthranilate. N-(5-Phospho-D-ribosyl)anthranilate + Diphosphate <=> Anthranilate + 5-Phospho-alpha-D-ribose 1-diphosphate (R01073, EC 2.4.2.18). Catalysed by anthranilate phosphoribosyltransferase: BAY61_07895.
Step 3: N-(5-Phospho-D-ribosyl)anthranilate <=> 1-(2-Carboxyphenylamino)-1-deoxy-D-ribulose 5-phosphate (R03509, EC 5.3.1.24). Catalysed by phosphoribosyl isomerase A: BAY61_23990.
Step 4: 1-(2-Carboxyphenylamino)-1-deoxy-D-ribulose 5-phosphate <=> Indoleglycerol phosphate. 1-(2-Carboxyphenylamino)-1-deoxy-D-ribulose 5-phosphate <=> Indoleglycerol phosphate + CO2 + H2O (R03508, EC 4.1.1.48). Catalysed by indole-3-glycerol phosphate synthase: BAY61_23945.
Step 5: Indoleglycerol phosphate <=> L-Tryptophan. L-Serine + Indoleglycerol phosphate <=> L-Tryptophan + D-Glyceraldehyde 3-phosphate + H2O (R02722, EC 4.2.1.20). Catalysed by tryptophan synthase alpha chain: BAY61_23935; tryptophan synthase beta chain: BAY61_23940.

Nogalavinone/aklavinone biosynthesis, deoxynogalonate/deoxyaklanonate => nogalavinone/aklavinone (module M00781, partly present):
Step 1: Deoxynogalonate <=> Nogalonate. Deoxynogalonate + Oxygen <=> Nogalonate + H2O (R09327, EC 1.13.12.22). Catalysed by deoxynogalonate / 12-deoxyaklanonic acid monooxygenase: BAY61_07690.
Step 2: Nogalonate <=> Methyl nogalonate. Nogalonate + S-Adenosyl-L-methionine <=> Methyl nogalonate + S-Adenosyl-L-homocysteine (R06675, EC 2.1.1.-). Catalysed by O-methyltransferase / aklanonic acid methyltransferase: BAY61_07665.
Step 3: Methyl nogalonate <=> Nogalaviketone (R09328, EC 5.5.1.26). Catalysed by nogalonic acid methyl ester cyclase / aklanonic acid methyl ester cyclase: BAY61_07675.
Step 4: Nogalaviketone <=> Nogalavinone. Reaction R09329. No gene is listed for this step.
Step 5: New starting compound: 12-Deoxyaklanonic acid <=> Aklanonate. 12-Deoxyaklanonic acid + Oxygen <=> Aklanonate + H2O (R06679, EC 1.13.12.-). Catalysed by deoxynogalonate / 12-deoxyaklanonic acid monooxygenase: BAY61_07690.
Step 6: Aklanonate <=> Methyl aklanonate. Aklanonate + S-Adenosyl-L-methionine <=> Methyl aklanonate + S-Adenosyl-L-homocysteine (R06680, EC 2.1.1.288). Catalysed by O-methyltransferase / aklanonic acid methyltransferase: BAY61_07665.
Step 7: Methyl aklanonate <=> Aklaviketone (R06681, EC 5.5.1.23). Catalysed by nogalonic acid methyl ester cyclase / aklanonic acid methyl ester cyclase: BAY61_07675.
Step 8: Aklaviketone <=> Aklavinone. Reaction R06682. No gene is listed for this step.

Staphyloferrin B biosynthesis, L-serine => staphyloferrin B (module M00875, partly present):
Step 1: L-Serine <=> O-Phospho-L-serine. Reaction R12344. No gene is listed for this step.
Step 2: O-Phospho-L-serine <=> N-[(2S)-2-Amino-2-carboxyethyl]-L-glutamate. O-Phospho-L-serine + L-Glutamate <=> N-[(2S)-2-Amino-2-carboxyethyl]-L-glutamate + Orthophosphate (R11705, EC 2.5.1.140). Catalysed by N-(2-amino-2-carboxyethyl)-L-glutamate synthase: BAY61_28570.
Step 3: N-[(2S)-2-Amino-2-carboxyethyl]-L-glutamate <=> L-2,3-Diaminopropanoate. N-[(2S)-2-Amino-2-carboxyethyl]-L-glutamate + NAD+ + H2O <=> 2-Oxoglutarate + L-2,3-Diaminopropanoate + NADH + H+ (R11655, EC 1.5.1.51). Catalysed by N-[(2S)-2-amino-2-carboxyethyl]-L-glutamate dehydrogenase: BAY61_28575.
Step 4: L-2,3-Diaminopropanoate + Citrate <=> 2-[(L-Alanin-3-ylcarbamoyl)methyl]-2-hydroxybutanedioate. ATP + L-2,3-Diaminopropanoate + Citrate <=> AMP + Diphosphate + 2-[(L-Alanin-3-ylcarbamoyl)methyl]-2-hydroxybutanedioate (R12308, EC 6.3.2.54). Catalysed by L-2,3-diaminopropanoate---citrate ligase: BAY61_28585.
Step 5: 2-[(L-Alanin-3-ylcarbamoyl)methyl]-2-hydroxybutanedioate <=> 2-[(2-Aminoethylcarbamoyl)methyl]-2-hydroxybutanedioate. 2-[(L-Alanin-3-ylcarbamoyl)methyl]-2-hydroxybutanedioate <=> 2-[(2-Aminoethylcarbamoyl)methyl]-2-hydroxybutanedioate + CO2 (R12309, EC 4.1.1.117). Catalysed by 2-[(L-alanin-3-ylcarbamoyl)methyl]-2-hydroxybutanedioate decarboxylase: BAY61_28595.
Step 6: 2-[(2-Aminoethylcarbamoyl)methyl]-2-hydroxybutanedioate <=> 2-[(L-Alanin-3-ylcarbamoyl)methyl]-3-(2-aminoethylcarbamoyl)-2-hydroxypropanoate. ATP + 2-[(2-Aminoethylcarbamoyl)methyl]-2-hydroxybutanedioate + L-2,3-Diaminopropanoate <=> AMP + Diphosphate + 2-[(L-Alanin-3-ylcarbamoyl)methyl]-3-(2-aminoethylcarbamoyl)-2-hydroxypropanoate (R12311, EC 6.3.2.55). Catalysed by 2-[(L-alanin-3-ylcarbamoyl)methyl]-3-(2-aminoethylcarbamoyl)-2-hydroxypropanoate/diaminobutyryl-citryl-ethanolamine synthase: BAY61_28590.
Step 7: 2-[(L-Alanin-3-ylcarbamoyl)methyl]-3-(2-aminoethylcarbamoyl)-2-hydroxypropanoate <=> Staphyloferrin B. ATP + 2-[(L-Alanin-3-ylcarbamoyl)methyl]-3-(2-aminoethylcarbamoyl)-2-hydroxypropanoate + 2-Oxoglutarate <=> AMP + Diphosphate + Staphyloferrin B (R12312, EC 6.3.2.56). Catalysed by staphyloferrin B/achromobactin synthase: BAY61_28580.

Phenylalanine biosynthesis, chorismate => phenylpyruvate => phenylalanine (module M00024, partly present):
Step 1: Chorismate <=> Prephenate (R01715, EC 5.4.99.5). Catalysed by chorismate mutase: BAY61_03210.
Step 2: Prephenate <=> Phenylpyruvate. Prephenate <=> Phenylpyruvate + H2O + CO2 (R01373, EC 4.2.1.51). Catalysed by prephenate dehydratase: BAY61_00710.
Step 3: Phenylpyruvate <=> L-Phenylalanine. L-Phenylalanine + 2-Oxoglutarate <=> Phenylpyruvate + L-Glutamate (R00694, EC 2.6.1.1, 2.6.1.9). Catalysed by aspartate aminotransferase: BAY61_02595, BAY61_27625; histidinol-phosphate aminotransferase: BAY61_01275, BAY61_06115, BAY61_08050.

C10-C20 isoprenoid biosynthesis, bacteria (module M00364, partly present):
Step 1: Dimethylallyl diphosphate + Isopentenyl diphosphate <=> Geranyl diphosphate. Dimethylallyl diphosphate + Isopentenyl diphosphate <=> Diphosphate + Geranyl diphosphate (R01658, EC 2.5.1.1). Catalysed by geranylgeranyl diphosphate synthase, type I: BAY61_14055, BAY61_17445, BAY61_23840.
Step 2: Geranyl diphosphate + Isopentenyl diphosphate <=> trans,trans-Farnesyl diphosphate. Geranyl diphosphate + Isopentenyl diphosphate <=> Diphosphate + trans,trans-Farnesyl diphosphate (R02003, EC 2.5.1.10). Catalysed by geranylgeranyl diphosphate synthase, type I: BAY61_14055, BAY61_17445, BAY61_23840.
Step 3: trans,trans-Farnesyl diphosphate + Isopentenyl diphosphate <=> Geranylgeranyl diphosphate. trans,trans-Farnesyl diphosphate + Isopentenyl diphosphate <=> Diphosphate + Geranylgeranyl diphosphate (R02061, EC 2.5.1.29). Catalysed by geranylgeranyl diphosphate synthase, type I: BAY61_14055, BAY61_17445, BAY61_23840.

dTDP-L-megosamine biosynthesis (module M00800, partly present):
Step 1: dTDP-4-oxo-6-deoxy-D-glucose <=> dTDP-3,4-dioxo-2,6-dideoxy-D-glucose. dTDP-4-oxo-6-deoxy-D-glucose <=> dTDP-3,4-dioxo-2,6-dideoxy-D-glucose + H2O (R05518, EC 4.2.1.159). Catalysed by dTDP-4-dehydro-6-deoxy-alpha-D-glucopyranose 2,3-dehydratase: BAY61_07755.
Step 2: dTDP-3,4-dioxo-2,6-dideoxy-D-glucose <=> dTDP-3-amino-2,3,6-trideoxy-4-keto-D-glucose. dTDP-3,4-dioxo-2,6-dideoxy-D-glucose + L-Glutamate <=> dTDP-3-amino-2,3,6-trideoxy-4-keto-D-glucose + 2-Oxoglutarate (R06631, EC 2.6.1.-). Catalysed by dTDP-3-amino-2,3,6-trideoxy-4-keto-D-glucose/dTDP-3-amino-3,4,6-trideoxy-alpha-D-glucose/dTDP-2,6-dideoxy-D-kanosamine transaminase: BAY61_07750.
Step 3: dTDP-3-amino-2,3,6-trideoxy-4-keto-D-glucose <=> dTDP-3-N,N-dimethylamino-2,3,6-trideoxy-4-keto-D-glucose. Reaction R11045. No gene is listed for this step.
Step 4: dTDP-3-N,N-dimethylamino-2,3,6-trideoxy-4-keto-D-glucose <=> dTDP-3-N,N-dimethylamino-4-oxo-2,3,6-trideoxy-L-allose (R11046, EC 5.1.3.-). Catalysed by 5-epimerase: BAY61_07765, BAY61_26015.
Step 5: dTDP-3-N,N-dimethylamino-4-oxo-2,3,6-trideoxy-L-allose <=> dTDP-L-megosamine. Reaction R11047. No gene is listed for this step.

Ergothioneine biosynthesis, bacteria, histidine => ergothioneine (module M01062, partly present):
Step 1: L-Glutamate + L-Cysteine => gamma-L-Glutamyl-L-cysteine. ATP + L-Glutamate + L-Cysteine <=> ADP + Orthophosphate + gamma-L-Glutamyl-L-cysteine (R00894, EC 6.3.2.2). Catalysed by glutamate---cysteine ligase: BAY61_17190.
Step 2: New starting compound: L-Histidine => Hercynine. L-Histidine + 3 S-Adenosyl-L-methionine + H+ <=> Hercynine + 3 S-Adenosyl-L-homocysteine (R01169, EC 2.1.1.44). Catalysed by L-histidine Nalpha-methyltransferase: BAY61_17175.
Step 3: gamma-L-Glutamyl-L-cysteine + Hercynine => gamma-L-Glutamyl-S-(hercyn-2-yl)-L-cysteine S-oxide. Hercynine + gamma-L-Glutamyl-L-cysteine + Oxygen <=> gamma-L-Glutamyl-S-(hercyn-2-yl)-L-cysteine S-oxide + H2O (R11013, EC 1.14.99.50). Catalysed by gamma-glutamyl hercynylcysteine S-oxide synthase: BAY61_17185.
Step 4: gamma-L-Glutamyl-S-(hercyn-2-yl)-L-cysteine S-oxide => S-(Hercyn-2-yl)-L-cysteine S-oxide. gamma-L-Glutamyl-S-(hercyn-2-yl)-L-cysteine S-oxide + H2O <=> S-(Hercyn-2-yl)-L-cysteine S-oxide + L-Glutamate (R11021, EC 3.5.1.118). Catalysed by gamma-glutamyl hercynylcysteine S-oxide hydrolase: BAY61_17180.
Step 5: S-(Hercyn-2-yl)-L-cysteine S-oxide => Ergothioneine. Reaction R11023. No gene is listed for this step.

Zeaxanthin biosynthesis, lycopene => beta-carotene => zeaxanthin (module M01045, partly present):
Step 1: Lycopene <=> gamma-Carotene (R05341, EC 5.5.1.19). Catalysed by lycopene beta-cyclase: BAY61_19620.
Step 2: gamma-Carotene <=> beta-Carotene (R03824, EC 5.5.1.19). Catalysed by lycopene beta-cyclase: BAY61_19620.
Step 3: beta-Carotene <=> beta-Cryptoxanthin. Reaction R07558. No gene is listed for this step.
Step 4: beta-Cryptoxanthin <=> Zeaxanthin. Reaction R07559. No gene is listed for this step.

Further reactions:
* OPC8-CoA <=> trans-2-Enoyl-OPC8-CoA. OPC8-CoA + FAD <=> trans-2-Enoyl-OPC8-CoA + FADH2 (R07888, EC 1.3.3.6). Catalysed by acyl-CoA oxidase: BAY61_26630.
* 3-Oxo-OPC8-CoA <=> OPC6-CoA. OPC6-CoA + Acetyl-CoA <=> CoA + 3-Oxo-OPC8-CoA (R07891, EC 2.3.1.16). Catalysed by acetyl-CoA acyltransferase: BAY61_10980, BAY61_16240, BAY61_24710, BAY61_11285, BAY61_27275.
* OPC6-CoA <=> trans-2-Enoyl-OPC6-CoA. OPC6-CoA + FAD <=> trans-2-Enoyl-OPC6-CoA + FADH2 (R07892, EC 1.3.3.6). Catalysed by acyl-CoA oxidase: BAY61_26630.
* 3-Oxo-OPC6-CoA <=> OPC4-CoA. OPC4-CoA + Acetyl-CoA <=> CoA + 3-Oxo-OPC6-CoA (R07895, EC 2.3.1.16). Catalysed by acetyl-CoA acyltransferase: BAY61_10980, BAY61_16240, BAY61_24710, BAY61_11285, BAY61_27275.
* OPC4-CoA <=> trans-2-Enoyl-OPC4-CoA. OPC4-CoA + FAD <=> trans-2-Enoyl-OPC4-CoA + FADH2 (R07896, EC 1.3.3.6). Catalysed by acyl-CoA oxidase: BAY61_26630.
* 3-Oxo-OPC4-CoA <=> (+)-7-Isojasmonic acid CoA. (+)-7-Isojasmonic acid CoA + Acetyl-CoA <=> CoA + 3-Oxo-OPC4-CoA (R07899, EC 2.3.1.16). Catalysed by acetyl-CoA acyltransferase: BAY61_10980, BAY61_16240, BAY61_24710, BAY61_11285, BAY61_27275.
* Acetyl-CoA <=> Acetoacetyl-CoA. 2 Acetyl-CoA <=> CoA + Acetoacetyl-CoA (R00238, EC 2.3.1.16, 2.3.1.9). Catalysed by acetyl-CoA C-acetyltransferase: BAY61_10980, BAY61_11005, BAY61_13230, BAY61_15185, BAY61_16040, BAY61_16095, BAY61_16115, BAY61_16230, BAY61_16240, BAY61_17775, BAY61_18485, BAY61_19430, BAY61_24415, BAY61_24710, BAY61_25780, BAY61_26720, BAY61_31125, BAY61_31225; acetyl-CoA acyltransferase: BAY61_10980, BAY61_16240, BAY61_24710, BAY61_11285, BAY61_27275.
* (S)-3-Hydroxy-3-methylglutaryl-CoA <=> (R)-Mevalonate. (R)-Mevalonate + CoA + 2 NAD+ <=> (S)-3-Hydroxy-3-methylglutaryl-CoA + 2 NADH + 2 H+ (R02081, EC 1.1.1.88). Catalysed by hydroxymethylglutaryl-CoA reductase: BAY61_12985.
* 5-Methylphenazine-1-carboxylate <=> Pyocyanine. 5-Methylphenazine-1-carboxylate + NADH + Oxygen <=> Pyocyanine + NAD+ + CO2 + H2O (R11346, EC 1.14.13.218). Catalysed by 5-methylphenazine-1-carboxylate 1-monooxygenase: BAY61_11550.
* 2-Methoxy-6-all-trans-polyprenyl-1,4-benzoquinol <=> 5-Methoxy-2-methyl-3-(all-trans-polyprenyl)benzene-1,4-diol. S-Adenosyl-L-methionine + 2-Methoxy-6-all-trans-polyprenyl-1,4-benzoquinol <=> S-Adenosyl-L-homocysteine + 5-Methoxy-2-methyl-3-(all-trans-polyprenyl)benzene-1,4-diol (R09737, EC 2.1.1.201). Catalysed by demethylmenaquinone methyltransferase / 2-methoxy-6-polyprenyl-1,4-benzoquinol methylase: BAY61_02130.
* D-Fructose 6-phosphate <=> D-Mannose 6-phosphate. D-Mannose 6-phosphate <=> D-Fructose 6-phosphate (R00772, EC 5.3.1.8). Catalysed by mannose-6-phosphate isomerase: BAY61_24385, BAY61_26235.
* D-Mannose 6-phosphate <=> D-Mannose 1-phosphate (R01818, EC 5.4.2.8). Catalysed by phosphomannomutase: BAY61_03590, BAY61_26250.
* D-Mannose 1-phosphate <=> GDP-mannose. GTP + D-Mannose 1-phosphate <=> Diphosphate + GDP-mannose (R00885, EC 2.7.7.13). Catalysed by mannose-1-phosphate guanylyltransferase: BAY61_03950.
* L-Galactose <=> L-Galactono-1,4-lactone. L-Galactose + NAD+ <=> L-Galactono-1,4-lactone + NADH + H+ (R07675, EC 1.1.1.122). Catalysed by D-threo-aldose 1-dehydrogenase: BAY61_08355.
* Anthraniloyl-CoA <=> 2-Methylquinolin-4-ol. Anthraniloyl-CoA + 2 Malonyl-CoA <=> 2-Methylquinolin-4-ol + 3 CO2 + 3 CoA (R12049, EC 2.3.1.-). Catalysed by acyl carrier protein: BAY61_07315.
* Indoleglycerol phosphate <=> Indole. Indoleglycerol phosphate <=> Indole + D-Glyceraldehyde 3-phosphate (R02340, EC 4.2.1.20). Catalysed by tryptophan synthase alpha chain: BAY61_23935; tryptophan synthase beta chain: BAY61_23940.
* L-Methionine <=> S-Adenosyl-L-methionine. Orthophosphate + Diphosphate + S-Adenosyl-L-methionine <=> ATP + L-Methionine + H2O (R00177, EC 2.5.1.6). Catalysed by S-adenosylmethionine synthetase: BAY61_07630, BAY61_19920, BAY61_22790.
* L-4-Hydroxyphenylglycine + L-Arginine + L-Serine <=> Nocardicin G. 5 ATP + 3 L-4-Hydroxyphenylglycine + L-Arginine + L-Serine + H2O <=> 5 AMP + 5 Diphosphate + Nocardicin G + L-4-Hydroxyphenylglycyl-L-arginine (R10880). Catalysed by MbtH protein: BAY61_01790.
* L-Tryptophan <=> Tryptamine. L-Tryptophan <=> Tryptamine + CO2 (R00685, EC 4.1.1.105, 4.1.1.28). Catalysed by aromatic-L-amino-acid/L-tryptophan decarboxylase: BAY61_27125.
* Amylose <=> Starch (R02110, EC 2.4.1.18). Catalysed by 1,4-alpha-glucan branching enzyme: BAY61_24075.
* dTDP-3-methyl-4-oxo-2,6-dideoxy-D-glucose <=> dTDP-3-methyl-4-oxo-2,6-dideoxy-L-allose (R08934, EC 5.1.3.-). Catalysed by 5-epimerase: BAY61_07765, BAY61_26015.
* dTDP-4-oxo-2,6-dideoxy-D-allose <=> dTDP-4-oxo-2,6-dideoxy-L-mannose (R06433, EC 5.1.3.-). Catalysed by 5-epimerase: BAY61_07765, BAY61_26015.
* 2,7-Dihydroxy-5-methyl-1-naphthoate <=> 2-Hydroxy-7-methoxy-5-methyl-1-naphthoate. S-Adenosyl-L-methionine + 2,7-Dihydroxy-5-methyl-1-naphthoate <=> S-Adenosyl-L-homocysteine + 2-Hydroxy-7-methoxy-5-methyl-1-naphthoate (R10963, EC 2.1.1.303). Catalysed by 2,7-dihydroxy-5-methyl-1-naphthoate 7-O-methyltransferase: BAY61_07660, BAY61_19805.
* dTDP-3-oxo-4,6-dideoxy-D-glucose <=> dTDP-3-amino-3,4,6-trideoxy-D-glucose. dTDP-3-oxo-4,6-dideoxy-D-glucose + L-Glutamate <=> dTDP-3-amino-3,4,6-trideoxy-D-glucose + 2-Oxoglutarate (R06426, EC 2.6.1.106). Catalysed by dTDP-3-amino-2,3,6-trideoxy-4-keto-D-glucose/dTDP-3-amino-3,4,6-trideoxy-alpha-D-glucose/dTDP-2,6-dideoxy-D-kanosamine transaminase: BAY61_07750.
* dTDP-3-oxo-2,6-dideoxy-D-glucose <=> dTDP-2,6-dideoxy-D-kanosamine (R08928). Catalysed by dTDP-3-amino-2,3,6-trideoxy-4-keto-D-glucose/dTDP-3-amino-3,4,6-trideoxy-alpha-D-glucose/dTDP-2,6-dideoxy-D-kanosamine transaminase: BAY61_07750.
* delta-Carotene <=> alpha-Carotene (R06962, EC 5.5.1.19). Catalysed by lycopene beta-cyclase: BAY61_19620.
* Fe-coproporphyrin III <=> Heme. Fe-coproporphyrin III + 2 Hydrogen peroxide <=> Heme + 2 CO2 + 4 H2O (R11522, EC 1.3.98.5). Catalysed by hydrogen peroxide-dependent heme synthase: BAY61_11315.
* L-Arogenate <=> L-Phenylalanine. L-Arogenate <=> L-Phenylalanine + H2O + CO2 (R00691, EC 4.2.1.51). Catalysed by prephenate dehydratase: BAY61_00710.
* O-Acetyl-L-serine + Hydrogen sulfide <=> L-Cysteine. O-Acetyl-L-serine + Hydrogen sulfide <=> L-Cysteine + Acetate (R00897, EC 2.5.1.47). Catalysed by cysteine synthase: BAY61_02090, BAY61_17680.
* 3-Dehydroshikimate <=> 3,4-Dihydroxybenzoate. 3-Dehydroshikimate <=> 3,4-Dihydroxybenzoate + H2O (R01627, EC 4.2.1.118). Catalysed by 3-dehydroshikimate dehydratase: BAY61_18755.
* trans,trans-Farnesyl diphosphate <=> di-trans,poly-cis-Undecaprenyl diphosphate. trans,trans-Farnesyl diphosphate + 8 Isopentenyl diphosphate <=> di-trans,poly-cis-Undecaprenyl diphosphate + 8 Diphosphate (R06447, EC 2.5.1.31). Catalysed by undecaprenyl diphosphate synthase: BAY61_09540.
* trans,trans-Farnesyl diphosphate <=> (1E,4S,5E,7R)-Germacra-1(10),5-dien-11-ol. trans,trans-Farnesyl diphosphate + H2O <=> (1E,4S,5E,7R)-Germacra-1(10),5-dien-11-ol + Diphosphate (R07647, EC 4.2.3.22). Catalysed by germacradienol/geosmin synthase: BAY61_21455.
* (1E,4S,5E,7R)-Germacra-1(10),5-dien-11-ol <=> Geosmin. (1E,4S,5E,7R)-Germacra-1(10),5-dien-11-ol + H2O <=> Geosmin + Acetone (R09487, EC 4.1.99.16). Catalysed by germacradienol/geosmin synthase: BAY61_21455.
* Acyl-carrier protein + Malonyl-CoA <=> Malonyl-[acyl-carrier protein]. Malonyl-CoA + Acyl-carrier protein <=> CoA + Malonyl-[acyl-carrier protein] (R01626, EC 2.3.1.39). Catalysed by [acyl-carrier-protein] S-malonyltransferase: BAY61_07325.
* Ultra-long-chain mono-unsaturated 3-oxo-fatty acyl-[acyl-carrier protein] <=> Ultra-long-chain mono-unsaturated (3R)-3-hydroxyacyl-[acyl-carrier protein]. Ultra-long-chain mono-unsaturated (3R)-3-hydroxyacyl-[acyl-carrier protein] + NADP+ <=> Ultra-long-chain mono-unsaturated 3-oxo-fatty acyl-[acyl-carrier protein] + NADPH + H+ (R13267, EC 1.1.1.-). Catalysed by meromycolic acid 3-oxoacyl-[acyl-carrier protein] reductase: BAY61_17100.
* Ultra-long-chain mono-unsaturated trans-2-enoyl-[acyl-carrier protein] <=> Ultra-long-chain mono-unsaturated acyl-[acyl-carrier protein]. Ultra-long-chain mono-unsaturated acyl-[acyl-carrier protein] + NAD+ <=> Ultra-long-chain mono-unsaturated trans-2-enoyl-[acyl-carrier protein] + NADH + H+ (R13269, EC 1.3.1.118). Catalysed by meromycolic acid enoyl-[acyl-carrier protein] reductase: BAY61_17095.
* Ultra-long-chain di-unsaturated 3-oxo-fatty acyl-[acyl-carrier protein] <=> Ultra-long-chain di-unsaturated (3R)-3-hydroxyacyl-[acyl-carrier protein]. Ultra-long-chain di-unsaturated (3R)-3-hydroxyacyl-[acyl-carrier protein] + NADP+ <=> Ultra-long-chain di-unsaturated 3-oxo-fatty acyl-[acyl-carrier protein] + NADPH + H+ (R13271, EC 1.1.1.-). Catalysed by meromycolic acid 3-oxoacyl-[acyl-carrier protein] reductase: BAY61_17100.
* Ultra-long-chain di-unsaturated trans-2-enoyl-[acyl-carrier protein] <=> Ultra-long-chain di-unsaturated acyl-[acyl-carrier protein]. Ultra-long-chain di-unsaturated acyl-[acyl-carrier protein] + NAD+ <=> Ultra-long-chain di-unsaturated trans-2-enoyl-[acyl-carrier protein] + NADH + H+ (R13273, EC 1.3.1.118). Catalysed by meromycolic acid enoyl-[acyl-carrier protein] reductase: BAY61_17095.
* Propanoyl-CoA + Malonyl-CoA <=> 3,5,7,9,11,13,15,17,19-Nonaoxo-henicosanoyl-[acp]. Propanoyl-CoA + 9 Malonyl-CoA + Acyl-carrier protein <=> 3,5,7,9,11,13,15,17,19-Nonaoxo-henicosanoyl-[acp] + 9 CO2 + 9 CoA (R06644, EC 2.3.1.-). Catalysed by minimal PKS ketosynthase (KS/KS alpha): BAY61_07810; minimal PKS chain-length factor (CLF/KS beta): BAY61_07805; minimal PKS acyl carrier protein: BAY61_07800.
* 7,9,12-Decaketide intermediate 4 <=> 7,9,12-Decaketide intermediate 5. 7,9,12-Decaketide intermediate 4 + NADPH + H+ <=> 7,9,12-Decaketide intermediate 5 + NADP+ (R09264, EC 1.1.1.-). Catalysed by ketoreductase: BAY61_07695.
* 7,9,12-Decaketide intermediate 6 <=> 12-Deoxyaklanonic acid (R09326). Catalysed by cyclase: BAY61_07775.
* Acetyl-CoA <=> Malonyl-CoA. ATP + Acetyl-CoA + HCO3- <=> ADP + Orthophosphate + Malonyl-CoA (R00742, EC 6.4.1.2). Catalysed by acetyl-CoA carboxylase, biotin carboxylase subunit: BAY61_01500; acetyl-CoA carboxylase biotin carboxyl carrier protein: BAY61_26055; acetyl-CoA/propionyl-CoA/long-chain acyl-CoA carboxylase, biotin carboxylase, biotin carboxyl carrier protein: BAY61_03715; acetyl-CoA/propionyl-CoA carboxylase carboxyl transferase subunit: BAY61_07305.
* Acetaldehyde <=> Acetate. Acetaldehyde + NAD+ + H2O <=> Acetate + NADH + H+ (R00710, EC 1.2.1.3). Catalysed by aldehyde dehydrogenase (NAD+): BAY61_03525, BAY61_13360, BAY61_23410.
* Acetate <=> Acetyl-CoA. ATP + Acetate + CoA <=> AMP + Diphosphate + Acetyl-CoA (R00235, EC 6.2.1.1). Catalysed by acetyl-CoA synthetase: BAY61_21925, BAY61_29150.
* Propanoyl-CoA + Acetyl-CoA <=> 2-Methylacetoacetyl-CoA. Propanoyl-CoA + Acetyl-CoA <=> CoA + 2-Methylacetoacetyl-CoA (R00927, EC 2.3.1.16). Catalysed by acetyl-CoA acyltransferase: BAY61_10980, BAY61_16240, BAY61_24710, BAY61_11285, BAY61_27275.
* cis-beta-D-Glucosyl-2-hydroxycinnamate <=> cis-2-Hydroxycinnamate. cis-beta-D-Glucosyl-2-hydroxycinnamate + H2O <=> cis-2-Hydroxycinnamate + D-Glucose (R04998, EC 3.2.1.21). Catalysed by beta-glucosidase: BAY61_17360.
* Malonyl-CoA <=> Dodecanoyl-[acyl-carrier protein]. Malonyl-CoA + Acetyl-CoA <=> Dodecanoyl-[acyl-carrier protein] (R11671). Catalysed by 3-oxoacyl-[acyl-carrier protein] reductase: BAY61_09805, BAY61_11570, BAY61_12940, BAY61_13240, BAY61_14240, BAY61_16090, BAY61_16175, BAY61_18460, BAY61_19075, BAY61_19355, BAY61_19445, BAY61_19470, BAY61_23450, BAY61_24775, BAY61_26780, BAY61_27220, BAY61_29100, BAY61_31220; [acyl-carrier-protein] S-malonyltransferase: BAY61_07325.
* L-Aspartate <=> Oxaloacetate. L-Aspartate + 2-Oxoglutarate <=> Oxaloacetate + L-Glutamate (R00355, EC 2.6.1.1). Catalysed by aspartate aminotransferase: BAY61_02595, BAY61_27625.
* Phosphoenolpyruvate + Glycerone <=> Pyruvate + Glycerone phosphate (R01012, EC 2.7.1.121). Catalysed by phosphoenolpyruvate---glycerone phosphotransferase subunit DhaK: BAY61_25355.
* Pyruvate <=> Phosphoenolpyruvate. ATP + Pyruvate <=> ADP + Phosphoenolpyruvate (R00200, EC 2.7.1.40). Catalysed by pyruvate kinase: BAY61_10755.
* Pyruvate <=> Acetyl-CoA. Pyruvate + CoA + NAD+ <=> Acetyl-CoA + CO2 + NADH + H+ (R00209, EC 1.2.1.104). Catalysed by pyruvate dehydrogenase E1 component subunit alpha: BAY61_14605; pyruvate dehydrogenase E1 component subunit beta: BAY61_14610; pyruvate dehydrogenase E1 component: BAY61_07340; dihydrolipoyl dehydrogenase: BAY61_07460, BAY61_08135, BAY61_14600; pyruvate dehydrogenase E2 component (dihydrolipoyllysine-residue acetyltransferase): BAY61_07455, BAY61_07555, BAY61_14615, BAY61_29995.
* Pyruvate <=> Acetyl-CoA. 2 Reduced ferredoxin + Acetyl-CoA + CO2 + 2 H+ <=> 2 Oxidized ferredoxin + Pyruvate + CoA (R01196, EC 1.2.7.11). Catalysed by 2-oxoglutarate/2-oxoacid ferredoxin oxidoreductase subunit alpha: BAY61_02245; 2-oxoglutarate/2-oxoacid ferredoxin oxidoreductase subunit beta: BAY61_02240.
* Oxaloacetate <=> Phosphoenolpyruvate. GTP + Oxaloacetate <=> GDP + Phosphoenolpyruvate + CO2 (R00431, EC 4.1.1.32). Catalysed by phosphoenolpyruvate carboxykinase (GTP): BAY61_12945, BAY61_31295.
* Oxaloacetate <=> Phosphoenolpyruvate. ITP + Oxaloacetate <=> IDP + Phosphoenolpyruvate + CO2 (R00726, EC 4.1.1.32). Catalysed by phosphoenolpyruvate carboxykinase (GTP): BAY61_12945, BAY61_31295.
* Sinapyl alcohol <=> Syringyl lignin (R03919, EC 1.11.1.21). Catalysed by catalase-peroxidase: BAY61_22150.
* 3,4-Dihydroxy-L-phenylalanine <=> Dopamine. 3,4-Dihydroxy-L-phenylalanine <=> Dopamine + CO2 (R02080, EC 4.1.1.28). Catalysed by aromatic-L-amino-acid/L-tryptophan decarboxylase: BAY61_27125.
* Dopamine <=> 3,4-Dihydroxyphenylacetaldehyde. Dopamine + H2O + Oxygen <=> 3,4-Dihydroxyphenylacetaldehyde + Ammonia + Hydrogen peroxide (R04300, EC 1.4.3.21). Catalysed by primary-amine oxidase: BAY61_11925, BAY61_24970.
* L-Tyrosine <=> 3-(4-Hydroxyphenyl)pyruvate. L-Tyrosine + 2-Oxoglutarate <=> 3-(4-Hydroxyphenyl)pyruvate + L-Glutamate (R00734, EC 2.6.1.1, 2.6.1.9). Catalysed by aspartate aminotransferase: BAY61_02595, BAY61_27625; histidinol-phosphate aminotransferase: BAY61_01275, BAY61_06115, BAY61_08050.
* L-Tyrosine <=> Tyramine. L-Tyrosine <=> Tyramine + CO2 (R00736, EC 4.1.1.28). Catalysed by aromatic-L-amino-acid/L-tryptophan decarboxylase: BAY61_27125.
* Coniferyl alcohol <=> Guaiacyl lignin (R02596, EC 1.11.1.21). Catalysed by catalase-peroxidase: BAY61_22150.
* 4-Coumaryl alcohol <=> p-Hydroxyphenyl lignin (R04007, EC 1.11.1.21). Catalysed by catalase-peroxidase: BAY61_22150.
* all-trans-Neurosporene <=> beta-Zeacarotene (R04801, EC 5.5.1.19). Catalysed by lycopene beta-cyclase: BAY61_19620.
* Isopentenyl diphosphate + Geranyl diphosphate <=> 2-cis,6-trans-Farnesyl diphosphate. Geranyl diphosphate + Isopentenyl diphosphate <=> 2-cis,6-trans-Farnesyl diphosphate + Diphosphate (R08528, EC 2.5.1.68). Catalysed by short-chain Z-isoprenyl diphosphate synthase: BAY61_26620.
* Dimethylallyl diphosphate <=> tRNA containing 6-isopentenyladenosine. Dimethylallyl diphosphate + tRNA adenine <=> Diphosphate + tRNA containing 6-isopentenyladenosine (R01122, EC 2.5.1.75). Catalysed by tRNA dimethylallyltransferase: BAY61_23580.
* Dimethylallyl diphosphate <=> 1-Hydroxy-2-methyl-2-butenyl 4-diphosphate. Dimethylallyl diphosphate + 2 Oxidized ferredoxin + H2O <=> 1-Hydroxy-2-methyl-2-butenyl 4-diphosphate + 2 Reduced ferredoxin + 2 H+ (R08210, EC 1.17.7.4). Catalysed by 4-hydroxy-3-methylbut-2-en-1-yl diphosphate reductase: BAY61_14065, BAY61_26525.
* Menaquinone <=> Menaquinol. Menaquinone + H+ + NADH <=> Menaquinol + NAD+ (R02964, EC 1.6.5.2). Catalysed by NAD(P)H dehydrogenase (quinone): BAY61_10285, BAY61_12300; NAD(P)H dehydrogenase (quinone): BAY61_27330; NAD(P)H dehydrogenase (quinone): BAY61_17020.
* 6-Amino-6-deoxyfutalosine <=> Futalosine. 6-Amino-6-deoxyfutalosine + H2O <=> Futalosine + Ammonia (R10695, EC 3.5.4.40). Catalysed by aminodeoxyfutalosine deaminase: BAY61_10595.
* Phenazine-1-carboxylate <=> 1-Hydroxyphenazine. Phenazine-1-carboxylate + NADH + Oxygen + H+ <=> 1-Hydroxyphenazine + NAD+ + CO2 + H2O (R11578, EC 1.14.13.218). Catalysed by 5-methylphenazine-1-carboxylate 1-monooxygenase: BAY61_11550.
* Isochorismate <=> (2S,3S)-2,3-Dihydro-2,3-dihydroxybenzoate. Isochorismate + H2O <=> (2S,3S)-2,3-Dihydro-2,3-dihydroxybenzoate + Pyruvate (R03037, EC 3.3.2.1). Catalysed by bifunctional isochorismate lyase / aryl carrier protein: BAY61_22285.
* (2S,3S)-2,3-Dihydro-2,3-dihydroxybenzoate <=> 2,3-Dihydroxybenzoate. (2S,3S)-2,3-Dihydro-2,3-dihydroxybenzoate + NAD+ <=> 2,3-Dihydroxybenzoate + NADH + H+ (R01505, EC 1.3.1.28). Catalysed by 2,3-dihydro-2,3-dihydroxybenzoate dehydrogenase: BAY61_22300.
* 2,3-Dihydroxybenzoate <=> Enterochelin. 6 ATP + 3 2,3-Dihydroxybenzoate + 3 L-Serine <=> Enterochelin + 6 AMP + 6 Diphosphate (R07644, EC 6.3.2.14). Catalysed by bifunctional isochorismate lyase / aryl carrier protein: BAY61_22285; 2,3-dihydroxybenzoate---[aryl-carrier protein] ligase: BAY61_22290.
* Phylloquinol <=> Phylloquinone. Phylloquinone + NADH + H+ <=> Phylloquinol + NAD+ (R03816, EC 1.6.5.2). Catalysed by NAD(P)H dehydrogenase (quinone): BAY61_10285, BAY61_12300; NAD(P)H dehydrogenase (quinone): BAY61_27330; NAD(P)H dehydrogenase (quinone): BAY61_17020.
* Diacetyl <=> (S)-Acetoin. Diacetyl + NADH + H+ <=> (S)-Acetoin + NAD+ (R09078, EC 1.1.1.304). Catalysed by meso-butanediol dehydrogenase / (S,S)-butanediol dehydrogenase / diacetyl reductase: BAY61_24605.
* L-Valine <=> 3-Methyl-2-oxobutanoic acid. L-Valine + H2O + NAD+ <=> 3-Methyl-2-oxobutanoic acid + Ammonia + NADH + H+ (R01434, EC 1.4.1.23). Catalysed by valine dehydrogenase (NAD+): BAY61_24020.
* 2-Oxoglutarate <=> Succinyl-CoA. 2 Reduced ferredoxin + Succinyl-CoA + CO2 + 2 H+ <=> 2 Oxidized ferredoxin + 2-Oxoglutarate + CoA (R01197, EC 1.2.7.11, 1.2.7.3). Catalysed by 2-oxoglutarate/2-oxoacid ferredoxin oxidoreductase subunit alpha: BAY61_02245; 2-oxoglutarate/2-oxoacid ferredoxin oxidoreductase subunit beta: BAY61_02240.
* 2-Oxoglutarate <=> Succinyl-CoA. 2-Oxoglutarate + CoA + NAD+ <=> Succinyl-CoA + CO2 + NADH + H+ (R08549, EC 1.2.1.105). Catalysed by dihydrolipoyl dehydrogenase: BAY61_07460, BAY61_08135, BAY61_14600; multifunctional 2-oxoglutarate metabolism enzyme: kgd (BAY61_25980).
* L-Glutamate <=> 2-Oxoglutarate. 2 L-Glutamate + NADP+ <=> L-Glutamine + 2-Oxoglutarate + NADPH + H+ (R00114, EC 1.4.1.13). Catalysed by glutamate synthase (NADPH) large chain: BAY61_06155, BAY61_23900; glutamate synthase (NADPH) small chain: gltD (BAY61_06150), gltD (BAY61_23895).
* L-Glutamate <=> L-Glutamyl 5-phosphate. ATP + L-Glutamate <=> ADP + L-Glutamyl 5-phosphate (R00239, EC 2.7.2.11). Catalysed by glutamate 5-kinase: BAY61_08865.
* L-Glutamate <=> N-Acetyl-L-glutamate. Acetyl-CoA + L-Glutamate <=> CoA + N-Acetyl-L-glutamate (R00259, EC 2.3.1.1). Catalysed by amino-acid N-acetyltransferase: BAY61_10550; glutamate N-acetyltransferase / amino-acid N-acetyltransferase: BAY61_21325; N-acetylglutamate synthase: BAY61_04000.
* N-Acetyl-L-glutamate <=> N-Acetyl-L-glutamate 5-phosphate. ATP + N-Acetyl-L-glutamate <=> ADP + N-Acetyl-L-glutamate 5-phosphate (R02649, EC 2.7.2.8). Catalysed by acetylglutamate kinase: BAY61_21320.
* L-Glutamate + L-Aspartate 4-semialdehyde <=> 2-Oxoglutarate + L-2,4-Diaminobutanoate (R06977, EC 2.6.1.76). Catalysed by diaminobutyrate-2-oxoglutarate transaminase: BAY61_17750, BAY61_28360.
* Uroporphyrinogen I <=> Coproporphyrinogen I. Uroporphyrinogen I <=> Coproporphyrinogen I + 4 CO2 (R04972, EC 4.1.1.37). Catalysed by uroporphyrinogen decarboxylase: BAY61_11305.
* Coproporphyrinogen III <=> Coproporphyrin III. Coproporphyrinogen III + 3 Oxygen <=> Coproporphyrin III + 3 Hydrogen peroxide (R04178, EC 1.3.3.15). Catalysed by protoporphyrinogen/coproporphyrinogen III oxidase: BAY61_11310.
* Protoporphyrin <=> Magnesium protoporphyrin. ATP + Protoporphyrin + Magnesium cation + H2O <=> ADP + Orthophosphate + Magnesium protoporphyrin + 2 H+ (R03877, EC 6.6.1.1). Catalysed by magnesium chelatase subunit D: BAY61_06100; magnesium chelatase subunit I: BAY61_17065.
* Heme <=> Heme O. Heme + H2O + trans,trans-Farnesyl diphosphate <=> Heme O + Diphosphate (R07411, EC 2.5.1.141). Catalysed by heme o synthase: BAY61_19735.
* Heme O <=> Heme A. Heme O + H2O + 2 Acceptor <=> Heme A + 2 Reduced acceptor (R07412, EC 1.17.99.9). Catalysed by heme a synthase: BAY61_19690.
* Heme <=> Biliverdin. Heme + 6 Reduced ferredoxin + 3 Oxygen + 6 H+ <=> Biliverdin + Fe2+ + CO + 6 Oxidized ferredoxin + 3 H2O (R11579, EC 1.14.15.20). Catalysed by heme oxygenase (biliverdin-producing, ferredoxin): BAY61_27885.
* 3-Phospho-D-glycerate <=> 3-Phospho-D-glyceroyl phosphate. ATP + 3-Phospho-D-glycerate <=> ADP + 3-Phospho-D-glyceroyl phosphate (R01512, EC 2.7.2.3). Catalysed by phosphoglycerate kinase: BAY61_19790.
* 3-Phospho-D-glycerate <=> 3-Phosphonooxypyruvate. 3-Phospho-D-glycerate + NAD+ <=> 3-Phosphonooxypyruvate + NADH + H+ (R01513, EC 1.1.1.95). Catalysed by D-3-phosphoglycerate dehydrogenase / 2-oxoglutarate reductase: BAY61_06335, BAY61_28760.
* L-Serine <=> Pyruvate. L-Serine <=> Pyruvate + Ammonia (R00220, EC 4.3.1.19). Catalysed by threonine dehydratase: BAY61_08120, BAY61_16650, BAY61_22615, BAY61_26690.
* L-Serine <=> O-Phospho-L-serine. O-Phospho-L-serine + H2O <=> L-Serine + Orthophosphate (R00582, EC 3.1.3.3). Catalysed by phosphoserine phosphatase: BAY61_25305.
* O-Phospho-L-serine <=> 3-Phosphonooxypyruvate. O-Phospho-L-serine + 2-Oxoglutarate <=> 3-Phosphonooxypyruvate + L-Glutamate (R04173, EC 2.6.1.52). Catalysed by phosphoserine aminotransferase: BAY61_27830.
* L-Serine <=> L-Cysteine. L-Serine + Hydrogen sulfide <=> L-Cysteine + H2O (R00891, EC 4.2.1.22). Catalysed by cystathionine beta-synthase: BAY61_26710.
* L-Serine <=> L-Cystathionine. L-Serine + L-Homocysteine <=> L-Cystathionine + H2O (R01290, EC 4.2.1.22). Catalysed by cystathionine beta-synthase: BAY61_26710.
* L-Homocysteine <=> L-Methionine. 5-Methyltetrahydrofolate + L-Homocysteine <=> Tetrahydrofolate + L-Methionine (R00946, EC 2.1.1.13). Catalysed by 5-methyltetrahydrofolate--homocysteine methyltransferase: BAY61_12350, BAY61_22780.
* 2-(2'-Methylthio)ethylmalic acid <=> 3-(2'-Methylthio)ethylmalic acid (R08620, EC 4.2.1.170). Catalysed by 3-isopropylmalate/(R)-2-methylmalate dehydratase large subunit: BAY61_06390.
* 2-Oxo-5-methylthiopentanoic acid <=> Homomethionine. 2-Oxo-5-methylthiopentanoic acid + L-Amino acid <=> Homomethionine + 2-Oxo acid (R08622, EC 2.6.1.-). Catalysed by branched-chain amino acid aminotransferase: BAY61_07495.
* L-Homocysteine <=> L-Methionine. 5-Methyltetrahydropteroyltri-L-glutamate + L-Homocysteine <=> Tetrahydropteroyltri-L-glutamate + L-Methionine (R04405, EC 2.1.1.14). Catalysed by 5-methyltetrahydropteroyltriglutamate--homocysteine methyltransferase: BAY61_18605.
* L-Homocysteine <=> L-Methionine. S-Methyl-L-methionine + L-Homocysteine <=> 2 L-Methionine (R11063, EC 2.1.1.10). Catalysed by homocysteine S-methyltransferase: BAY61_19335.
* D-Glycerate <=> 2-Phospho-D-glycerate. D-Glycerate + ATP <=> 2-Phospho-D-glycerate + ADP (R08572, EC 2.7.1.165). Catalysed by glycerate 2-kinase: BAY61_09115.
* 2-Phospho-D-glycerate <=> Phosphoenolpyruvate. 2-Phospho-D-glycerate <=> Phosphoenolpyruvate + H2O (R00658, EC 4.2.1.11). Catalysed by enolase 1/2/3: BAY61_26905.
* 2-Phospho-D-glycerate <=> 3-Phospho-D-glycerate (R01518, EC 5.4.2.11). Catalysed by 2,3-bisphosphoglycerate-dependent phosphoglycerate mutase: BAY61_01890; 2,3-bisphosphoglycerate-dependent phosphoglycerate mutase: BAY61_21515.
* Ammonia <=> L-Glutamine. L-Glutamine + H2O <=> L-Glutamate + Ammonia (R00256, EC 3.5.1.2, 6.3.5.5). Catalysed by carbamoyl-phosphate synthase large subunit: BAY61_19970; carbamoyl-phosphate synthase small subunit: BAY61_19975; phosphoribosylformylglycinamidine synthase subunit PurQ / glutaminase: BAY61_30585.
* L-Proline <=> (S)-1-Pyrroline-5-carboxylate. L-Proline + NAD+ <=> (S)-1-Pyrroline-5-carboxylate + NADH + H+ (R01248, EC 1.5.1.2). Catalysed by pyrroline-5-carboxylate reductase: BAY61_01935.
